One subsystem of Path2Models BMID000000140881, a genome-scale metabolic model of Ilyobacter polytropus (strain DSM 2926 / CuHBu1): 1 reaction and 7 genes.
The model assigns no subsystems; reactions are grouped by the KEGG pathway of their KEGG reaction, so a group may be only a fragment of its pathway. Arrows are two-way because the pipeline did not curate directions.

- 2,4-Diamino-6-nitrotoluene ⇌ 2,4-Diamino-6-hydroxylaminotoluene in the intracellular. R08034 (EC 1.12.7.2, 1.12.99.6, 1.2.7.1, 1.2.7.4, 1.2.99.2, 2.1.1.245), encoded by Ilyop_0104 or Ilyop_0105 or Ilyop_0106 or Ilyop_0107 or Ilyop_0112 or Ilyop_0132 or Ilyop_1092.

Subsystem: Nitrotoluene degradation